A KEGG organism pathway
Organism: Staphylococcus aureus 04-02981 (MRSA) (Prokaryotes > Bacteria > Bacilli > Staphylococcus)
Projected from a reference pathway through KEGG orthologs, so not all of it need apply to this organism.

## Interactions and regulation (reference wiring, genes placed by orthology)
- agrD is linked to agrC via AIP-1/AIP-2/AIP-3.
- agrC activates agrA by phosphorylation.
- agrA induces expression of agrA, agrC, agrD, agrB, hld and SA2981_1131 [psmB]/SA2981_1132 [psmB].
- luxS is linked to R-THMF (relation type not given).
- agrB is linked to agrC via GBAP.
- agrA induces expression of sspA group (sspA, splF, splD, splA, SA2981_2534 [sspA]).

## Genes
- luxS (SA2981_2074): S-ribosylhomocysteine lyase / Autoinducer-2 production protein LuxS [K07173; EC 4.4.1.21]
- hfq (SA2981_1261): RNA-binding protein Hfq [K03666]
- trpA (SA2981_1321): Anthranilate synthase, aminase component [K01657; EC 4.1.3.27]
- trpG (SA2981_1322): Anthranilate synthase, amidotransferase component [K01658; EC 4.1.3.27]
- kdpE (SA2981_0070): DNA-binding response regulator KdpE [K07667]
- kdpE (SA2981_2020): DNA-binding response regulator KdpE [K07667]
- SA2981_0234: Long-chain-fatty-acid--CoA ligase [K01897; EC 6.2.1.3]
- ribD (SA2981_1726): Diaminohydroxyphosphoribosylaminopyrimidine deaminase / 5-amino-6-(5-phosphoribosylamino)uracil reductase [K11752; EC 3.5.4.26, 1.1.1.193]
- SA2981_0594: Integral membrane protein [K09936]
- agrD (SA2981_1978): Accessory gene regulator D (pheromone precursor, type II) [K07800]
- agrB (SA2981_1977): Accessory gene regulator B [K07813]
- agrC (SA2981_1979): Histidine kinase of the competence regulon ComD [K07706; EC 2.7.13.3]
- agrA (SA2981_1980): Response regulator of the competence regulon ComE [K07707]
- hld (SA2981_1976): RNAIII (delta-hemolysin) [K11039]
- SA2981_1131: antibacterial protein [K20337]
- SA2981_1132: antibacterial protein [K20337]
- rot (SA2981_1720): Repressor of toxins Rot [K20338]
- oppA (SA2981_0945): Oligopeptide ABC transporter, periplasmic oligopeptide-binding protein oppA [K15580]
- oppB (SA2981_0941): Oligopeptide transport system permease protein oppB [K15581]
- oppC (SA2981_0942): Oligopeptide transport system permease protein oppC [K15582]
- oppD (SA2981_0943): Oligopeptide transport ATP-binding protein oppD [K15583]
- oppF (SA2981_0944): Oligopeptide transport ATP-binding protein oppF [K10823]
- rlp (SA2981_0209): RGD-containing lipoprotein [K02035]
- SA2981_0237: Oligopeptide ABC transporter, periplasmic oligopeptide-binding protein oppA [K02035]
- oppA (SA2981_0946): Oligopeptide ABC transporter, periplasmic oligopeptide-binding protein oppA [K02035]
- oppB (SA2981_0207): Putative glutathione transporter, permease component [K02033]
- oppB (SA2981_0949): Oligopeptide transport system permease protein oppB [K02033]
- opp-2B (SA2981_1336): ABC-type dipeptide/oligopeptide/nickel transport system, permease component [K02033]
- Putative glutathione transporter (SA2981_0208): Dipeptide transport system permease protein DppC [K02034]
- oppC (SA2981_0950): Oligopeptide transport system permease protein oppC [K02034]
- opp-2C (SA2981_1335): ABC-type dipeptide/oligopeptide/nickel transport system, permease component [K02034]
- oppF (SA2981_0206): Putative glutathione transporter, ATP-binding component [K02031, K02032]
- oppD (SA2981_0947): Oligopeptide transport ATP-binding protein oppD [K02031]
- opp-2D (SA2981_1334): ABC-type dipeptide/oligopeptide/nickel transport system, ATP-binding protein [K02031]
- oppF (SA2981_0948): Oligopeptide transport ATP-binding protein oppF [K02032]
- opp-2F (SA2981_1333): ABC-type dipeptide/oligopeptide/nickel transport system, ATP-binding protein [K02032]
- lacD (SA2981_2130): Tagatose 1,6-diphosphate aldolase [K01635; EC 4.1.2.40]
- oxaI (SA2981_2031): OxaI/YidC membrane insertion protein [K03217]
- sspA (SA2981_1003): Glutamyl endopeptidase precursor, serine proteinase SspA [K01318; EC 3.4.21.19]
- splF (SA2981_1764): serine protease [K01318; EC 3.4.21.19]
- splD (SA2981_1765): serine protease [K01318; EC 3.4.21.19]
- splA (SA2981_1768): serine protease [K01318; EC 3.4.21.19]
- SA2981_2534: glutamyl endopeptidase precursor [K01318; EC 3.4.21.19]
- SA2981_0979: Competence transcription factor [K02250]
- secD (SA2981_1595): Protein-export membrane protein secD / Protein-export membrane protein secF [K12257]
- secE (SA2981_0511): Preprotein translocase subunit SecE [K03073]
- secG (SA2981_0756): Preprotein translocase subunit SecG [K03075]
- secY (SA2981_2168): Preprotein translocase secY subunit [K03076]
- secY2 (SA2981_2592): Preprotein translocase SecY2 subunit [K03076]
- yajC (SA2981_1596): Preprotein translocase subunit YajC [K03210]
- secA (SA2981_0731): Protein export cytoplasm protein SecA ATPase RNA helicase [K03070; EC 7.4.2.8]
- secA (SA2981_2588): Protein export cytoplasm protein SecA2 ATPase RNA helicase [K03070; EC 7.4.2.8]
- ftsY (SA2981_1193): Signal recognition particle receptor protein FtsY (=alpha subunit) [K03110]
- ffh (SA2981_1195): Signal recognition particle, subunit Ffh SRP54 [K03106; EC 3.6.5.4]
- hlb (SA2981_1965): truncated beta-hemolysin [K01114; EC 3.1.4.3]

Name of this pathway: Quorum sensing - Staphylococcus aureus 04-02981 (MRSA)
KEGG pathway suy02024
Class: Cellular Processes > Cellular community - prokaryotes

Quorum sensing (QS) is a regulatory system that allows bacteria to share information about cell density and adjust gene expression accordingly. All QS bacteria produce and release chemical signal molecules called autoinducers (AIs) that increase in concentration as a function of cell density. The most commonly studied AIs belong to one of the following three categories: acylated homoserine lactones, also referred to as AI-1, used by Gram-negative bacteria; peptide signals, used by Gram-positive bacteria; and AI-2, used by both Gram-negative and Gram-positive bacteria. QS can be divided into at least 4 steps: production of AIs by the bacterial cell; release of AIs, either actively or passively, into the surrounding environment; recognition of AIs by specific receptors; and leading to changes in gene regulation once they exceed a threshold concentration. The processes controlled by QS include virulence, competence, conjugation, antibiotic production, motility, sporulation, and biofilm formation.
